# Alanine, aspartate and glutamate metabolism - Helicobacter pylori XZ274
KEGG pathway hey00250
Organism: Helicobacter pylori XZ274 (Prokaryotes > Bacteria > Campylobacterota > Helicobacter)
Projected from a reference pathway through KEGG orthologs, so not all of it need apply to this organism.
Class: Metabolism > Amino acid metabolism

## Reactions
- L-Glutamate <=> Ammonia + 2-Oxoglutarate. L-Glutamate + NADP+ + H2O <=> 2-Oxoglutarate + Ammonia + NADPH + H+ (R00248, EC 1.4.1.4). Catalysed by glutamate dehydrogenase (NADP+): MWE_1251.
- L-Glutamate => L-Glutamine. ATP + L-Glutamate + Ammonia <=> ADP + Orthophosphate + L-Glutamine (R00253, EC 6.3.1.2). Catalysed by glutamine synthetase: glnA (MWE_1013).
- L-Glutamine => Ammonia + L-Glutamate. L-Glutamine + H2O <=> L-Glutamate + Ammonia (R00256, EC 6.3.5.5). Catalysed by carbamoyl-phosphate synthase large subunit: carB (MWE_1074); carbamoyl-phosphate synthase small subunit: MWE_1438.
- L-Glutamine => Carbamoyl phosphate. 2 ATP + L-Glutamine + HCO3- + H2O <=> 2 ADP + Orthophosphate + L-Glutamate + Carbamoyl phosphate (R00575, EC 6.3.5.5). Catalysed by carbamoyl-phosphate synthase large subunit: carB; carbamoyl-phosphate synthase small subunit: MWE_1438.
- L-Glutamine => D-Glucosamine 6-phosphate. L-Glutamine + D-Fructose 6-phosphate <=> L-Glutamate + D-Glucosamine 6-phosphate (R00768, EC 2.6.1.16). Catalysed by glutamine---fructose-6-phosphate transaminase (isomerizing): MWE_1719.
- (S)-1-Pyrroline-5-carboxylate <=> L-Glutamate. (S)-1-Pyrroline-5-carboxylate + NAD+ + 2 H2O <=> L-Glutamate + NADH + H+ (R00707, EC 1.2.1.88). Catalysed by RHH-type transcriptional regulator, proline utilization regulon repressor / proline dehydrogenase / delta 1-pyrroline-5-carboxylate dehydrogenase: MWE_0084.
- (S)-1-Pyrroline-5-carboxylate <=> L-Glutamate. (S)-1-Pyrroline-5-carboxylate + NADP+ + 2 H2O <=> L-Glutamate + NADPH + H+ (R00708, EC 1.2.1.88). Catalysed by RHH-type transcriptional regulator, proline utilization regulon repressor / proline dehydrogenase / delta 1-pyrroline-5-carboxylate dehydrogenase: MWE_0084.
- Pyruvate => L-Alanine. L-Alanine + NAD+ + H2O <=> Pyruvate + Ammonia + NADH + H+ (R00396, EC 1.4.1.1). Catalysed by alanine dehydrogenase: MWE_1730.
- L-Aspartate <=> Oxaloacetate. L-Aspartate + 2-Oxoglutarate <=> Oxaloacetate + L-Glutamate (R00355, EC 2.6.1.1). Catalysed by aspartate aminotransferase: MWE_0835.
- L-Asparagine => L-Aspartate. L-Asparagine + H2O <=> L-Aspartate + Ammonia (R00485, EC 3.5.1.1). Catalysed by L-asparaginase: MWE_0781.
- L-Aspartate => Fumarate. L-Aspartate <=> Fumarate + Ammonia (R00490, EC 4.3.1.1). Catalysed by aspartate ammonia-lyase: aspA (MWE_0859).
- L-Aspartate => N6-(1,2-Dicarboxyethyl)-AMP. GTP + IMP + L-Aspartate <=> GDP + Orthophosphate + N6-(1,2-Dicarboxyethyl)-AMP (R01135, EC 6.3.4.4). Catalysed by adenylosuccinate synthase: MWE_0333.
- N6-(1,2-Dicarboxyethyl)-AMP => Fumarate. N6-(1,2-Dicarboxyethyl)-AMP <=> Fumarate + AMP (R01083, EC 4.3.2.2). Catalysed by adenylosuccinate lyase: MWE_1294.
- L-Aspartate => N-Carbamoyl-L-aspartate. Carbamoyl phosphate + L-Aspartate <=> Orthophosphate + N-Carbamoyl-L-aspartate (R01397, EC 2.1.3.2). Catalysed by aspartate carbamoyltransferase catalytic subunit: pyrB (MWE_0441).
